Agrobacterium tumefaciens str. C58 SEED model (migp11/consistency-analysis): Polyamine Metabolism
Organism: Agrobacterium fabrum str. C58
4 reactions and 3 genes.

- L-Arginine + H+ => CO2 + Agmatine in the cytosol. L-Arginine carboxy-lyase (EC 4.1.1.19), encoded by peg.3228.
- H2O + Agmatine <=> Urea + Putrescine in the cytosol. Agmatine amidinohydrolase (EC 3.5.3.11), encoded by peg.690.
- Ornithine + H+ => CO2 + Putrescine in the cytosol. L-Ornithine carboxy-lyase (EC 4.1.1.17), encoded by peg.3228.
- H2O + 5-Methylthioadenosine <=> Adenine + 5-Methylthio-D-ribose in the cytosol. Methylthioadenosine methylthioribohydrolase (EC 3.2.2.9), encoded by peg.735.

Genes: peg.3228, peg.735, peg.690